# Metabolic pathways - Selenomonas dianae (part 5 of 5)
KEGG pathway sdia01100
Organism: Selenomonas dianae (Prokaryotes > Bacteria > other Bacillota > Selenomonas)
Projected from a reference pathway through KEGG orthologs, so not all of it need apply to this organism.

Further reactions
UMP <=> Uridine. dUTP + Uridine <=> dUDP + UMP (R02332). Catalysed by uridine kinase: QU667_05760.
Thiamin diphosphate <=> Thiamin monophosphate. Thiamin diphosphate + H2O <=> Thiamin monophosphate + Orthophosphate (R00615, EC 3.6.1.-). Catalysed by ribosome biogenesis GTPase / thiamine phosphate phosphatase: rsgA.
Thiamin diphosphate <=> Thiamin triphosphate. Thiamin diphosphate + ADP <=> Thiamin triphosphate + AMP (R11319, EC 2.7.4.3). Catalysed by adenylate kinase: QU667_09020.
Links Ubiquinol and Ubiquinone. 2 Ubiquinol + Oxygen + 4 H+ <=> 2 Ubiquinone + 2 H2O + 4 H+ (R11325, EC 7.1.1.7). Catalysed by cytochrome bd ubiquinol oxidase subunit I: QU667_07880; cytochrome bd ubiquinol oxidase subunit II: cydB (QU667_07885).
Carboxynorspermidine <=> Norspermidine. Carboxynorspermidine <=> Norspermidine + CO2 (R09082, EC 4.1.1.96). Catalysed by carboxynorspermidine decarboxylase: nspC (QU667_07030).
meso-2,6-Diaminoheptanedioate <=> UDP-N-acetylmuramoyl-L-alanyl-gamma-D-glutamyl-meso-2,6-diaminopimelate. ATP + UDP-N-acetylmuramoyl-L-alanyl-D-glutamate + meso-2,6-Diaminoheptanedioate <=> ADP + Orthophosphate + UDP-N-acetylmuramoyl-L-alanyl-gamma-D-glutamyl-meso-2,6-diaminopimelate (R02788, EC 6.3.2.13). Catalysed by UDP-N-acetylmuramoyl-L-alanyl-D-glutamate--2,6-diaminopimelate ligase: QU667_03850.
UDP-N-acetylmuramoyl-L-alanyl-gamma-D-glutamyl-meso-2,6-diaminopimelate <=> UDP-N-acetylmuramoyl-L-alanyl-D-glutamyl-6-carboxy-L-lysyl-D-alanyl-D-alanine. ATP + UDP-N-acetylmuramoyl-L-alanyl-gamma-D-glutamyl-meso-2,6-diaminopimelate + D-Alanyl-D-alanine <=> ADP + Orthophosphate + UDP-N-acetylmuramoyl-L-alanyl-D-glutamyl-6-carboxy-L-lysyl-D-alanyl-D-alanine (R04617, EC 6.3.2.10). Catalysed by UDP-N-acetylmuramoyl-tripeptide--D-alanyl-D-alanine ligase: murF (QU667_03855).
UDP-N-acetylmuramoyl-L-alanyl-D-glutamyl-6-carboxy-L-lysyl-D-alanyl-D-alanine <=> Undecaprenyl-diphospho-N-acetylmuramoyl-L-alanyl-D-glutamyl-meso-2,6-diaminopimeloyl-D-alanyl-D-alanine. UDP-N-acetylmuramoyl-L-alanyl-D-glutamyl-6-carboxy-L-lysyl-D-alanyl-D-alanine + di-trans,poly-cis-Undecaprenyl phosphate <=> UMP + Undecaprenyl-diphospho-N-acetylmuramoyl-L-alanyl-D-glutamyl-meso-2,6-diaminopimeloyl-D-alanyl-D-alanine (R05630, EC 2.7.8.13). Catalysed by phospho-N-acetylmuramoyl-pentapeptide-transferase: mraY (QU667_03860).
Undecaprenyl-diphospho-N-acetylmuramoyl-L-alanyl-D-glutamyl-meso-2,6-diaminopimeloyl-D-alanyl-D-alanine <=> Undecaprenyl-diphospho-N-acetylmuramoyl-(N-acetylglucosamine)-L-alanyl-D-glutamyl-meso-2,6-diaminopimeloyl-D-alanyl-D-alanine. Undecaprenyl-diphospho-N-acetylmuramoyl-L-alanyl-D-glutamyl-meso-2,6-diaminopimeloyl-D-alanyl-D-alanine + UDP-N-acetyl-alpha-D-glucosamine <=> Undecaprenyl-diphospho-N-acetylmuramoyl-(N-acetylglucosamine)-L-alanyl-D-glutamyl-meso-2,6-diaminopimeloyl-D-alanyl-D-alanine + UDP (R05032, EC 2.4.1.227). Catalysed by UDP-N-acetylglucosamine--N-acetylmuramyl-(pentapeptide) pyrophosphoryl-undecaprenol N-acetylglucosamine transferase: murG (QU667_03870).
Sucrose <=> D-Glucose + D-Fructose. Sucrose + H2O <=> D-Fructose + D-Glucose (R00801, EC 3.2.1.20, 3.2.1.26). Catalysed by alpha-glucosidase: QU667_01740; beta-fructofuranosidase: QU667_02965.
alpha,alpha'-Trehalose 6-phosphate <=> D-Glucose. H2O + alpha,alpha'-Trehalose 6-phosphate <=> D-Glucose + D-Glucose 6-phosphate (R00837, EC 3.2.1.93). Catalysed by trehalose-6-phosphate hydrolase: treC (QU667_04580), treC (QU667_05960).
Nicotinate D-ribonucleotide <=> Nicotinate. Nicotinate D-ribonucleotide + Diphosphate + ADP + Orthophosphate <=> Nicotinate + 5-Phospho-alpha-D-ribose 1-diphosphate + ATP + H2O + H+ (R01724, EC 6.3.4.21). Catalysed by nicotinate phosphoribosyltransferase: QU667_06750.
Nicotinate D-ribonucleotide <=> Nicotinate D-ribonucleoside. Nicotinate D-ribonucleotide + H2O <=> Nicotinate D-ribonucleoside + Orthophosphate (R03346, EC 3.1.3.5). Catalysed by 5'/3'-nucleotidase: surE.
Nicotinate D-ribonucleoside <=> Nicotinate. Nicotinate D-ribonucleoside + Orthophosphate <=> Nicotinate + alpha-D-Ribose 1-phosphate + H+ (R02295, EC 2.4.2.1). Catalysed by purine-nucleoside phosphorylase: deoD.
NAD+ <=> NADP+. ATP + NAD+ <=> ADP + NADP+ (R00104, EC 2.7.1.23). Catalysed by NAD+ kinase: QU667_06620.
NAD+ <=> Nicotinamide. NAD+ + Histone N6-acetyl-L-lysine + H2O <=> Nicotinamide + Histone-L-lysine + O-Acetyl-ADP-ribose + H+ (R10633, EC 2.3.1.286). Catalysed by NAD-dependent protein deacetylase/lipoamidase: QU667_00630.
NAD+ <=> Nicotinamide. NAD+ + Protein N6-acetyl-L-lysine + H2O <=> Nicotinamide + Protein lysine + O-Acetyl-ADP-ribose + H+ (R10634, EC 2.3.1.286). Catalysed by NAD-dependent protein deacetylase/lipoamidase: QU667_00630.
dGDP <=> dGTP. dGTP + Pyruvate <=> dGDP + Phosphoenolpyruvate (R01858, EC 2.7.1.40). Catalysed by pyruvate kinase: pyk.
dGDP <=> dGMP. ATP + dGMP <=> ADP + dGDP (R02090, EC 2.7.4.8). Catalysed by guanylate kinase: gmk.
dCDP <=> dCMP. ATP + dCMP <=> ADP + dCDP (R01665, EC 2.7.4.25). Catalysed by CMP/dCMP kinase: cmk.
L-Alanine <=> D-Alanine (R00401, EC 5.1.1.1). Catalysed by alanine racemase: alr (QU667_08135).
Formate <=> CO2. Formate + NAD+ <=> H+ + CO2 + NADH (R00519, EC 1.17.1.9). Catalysed by formate dehydrogenase major subunit: fdnG (QU667_01880); formate dehydrogenase iron-sulfur subunit: QU667_01890; formate dehydrogenase subunit gamma: QU667_01895.
Indole <=> L-Tryptophan. L-Serine + Indole <=> L-Tryptophan + H2O (R00674, EC 4.2.1.20). Catalysed by tryptophan synthase alpha chain: trpA; tryptophan synthase beta chain: trpB.
Pyridoxamine phosphate <=> Pyridoxamine. ATP + Pyridoxamine <=> ADP + Pyridoxamine phosphate (R02493, EC 2.7.1.35). Catalysed by pyridoxine kinase: QU667_06935.
O-Phospho-L-serine <=> L-Cysteine. O-Phospho-L-serine + Hydrogen sulfide <=> L-Cysteine + Orthophosphate (R07274, EC 2.5.1.47). Catalysed by cysteine synthase: cysK.
Thymine <=> Thymidine. Thymidine + Orthophosphate <=> Thymine + 2-Deoxy-D-ribose 1-phosphate (R01570, EC 2.4.2.2). Catalysed by pyrimidine-nucleoside phosphorylase: QU667_10675.
dTTP <=> dTMP. dTTP + H2O <=> dTMP + Diphosphate (R11323, EC 3.6.1.-). Catalysed by nucleoside triphosphate pyrophosphatase: QU667_10505.
Thymidine <=> dTMP. dTMP + H2O <=> Thymidine + Orthophosphate (R01569, EC 3.1.3.5). Catalysed by 5'/3'-nucleotidase: surE.
7,8-Diaminononanoate <=> 8-Amino-7-(carboxyamino)nonanoate. 7,8-Diaminononanoate + CO2 <=> 8-Amino-7-(carboxyamino)nonanoate (R12933, EC 6.3.3.3). Catalysed by dethiobiotin synthetase: bioD.
Biotin <=> Biotinyl-5'-AMP. ATP + Biotin <=> Diphosphate + Biotinyl-5'-AMP (R01074, EC 6.3.4.15). Catalysed by BirA family transcriptional regulator, biotin operon repressor / biotin---[acetyl-CoA-carboxylase] ligase: QU667_03525.
Biotinyl-5'-AMP <=> Holo-[carboxylase]. Biotinyl-5'-AMP + Apo-[carboxylase] <=> AMP + Holo-[carboxylase] (R05145, EC 6.3.4.15). Catalysed by BirA family transcriptional regulator, biotin operon repressor / biotin---[acetyl-CoA-carboxylase] ligase: QU667_03525.
HCO3- <=> CO2. HCO3- + H+ <=> CO2 + H2O (R10092, EC 4.2.1.1). Catalysed by carbonic anhydrase: QU667_08845.
Maltose <=> D-Glucose. Maltose + H2O <=> 2 D-Glucose (R00028, EC 3.2.1.20). Catalysed by alpha-glucosidase: QU667_01740.
S-Adenosyl-L-homocysteine <=> S-Inosyl-L-homocysteine. S-Adenosyl-L-homocysteine + H2O <=> S-Inosyl-L-homocysteine + Ammonia (R00193, EC 3.5.4.28). Catalysed by 5-methylthioadenosine/S-adenosylhomocysteine deaminase: QU667_05590.
N-Acetylneuraminate <=> N-Acetyl-D-mannosamine. N-Acetylneuraminate <=> N-Acetyl-D-mannosamine + Pyruvate (R01811, EC 4.1.3.3). Catalysed by N-acetylneuraminate lyase: QU667_00265.
Reduced FMN <=> Prenylated FMNH2. Dimethylallyl phosphate + Reduced FMN <=> Prenylated FMNH2 + Orthophosphate (R11225, EC 2.5.1.129). Catalysed by flavin prenyltransferase: QU667_02000.
Molybdoenzyme molybdenum cofactor <=> Guanylyl molybdenum cofactor. Molybdoenzyme molybdenum cofactor + GTP <=> Guanylyl molybdenum cofactor + Diphosphate (R11581, EC 2.7.7.77). Catalysed by molybdopterin-guanine dinucleotide biosynthesis protein: mobB (QU667_01870).
D-Tagatose 6-phosphate <=> D-Tagatose 1,6-bisphosphate. D-Tagatose 6-phosphate + ATP <=> D-Tagatose 1,6-bisphosphate + ADP (R03236, EC 2.7.1.11). Catalysed by 6-phosphofructokinase 1: pfkA; ATP-dependent phosphofructokinase / diphosphate-dependent phosphofructokinase: pfp.
D-Tagatose 6-phosphate <=> D-Tagatose 1,6-bisphosphate. CTP + D-Tagatose 6-phosphate <=> CDP + D-Tagatose 1,6-bisphosphate (R03237, EC 2.7.1.11). Catalysed by 6-phosphofructokinase 1: pfkA.
D-Tagatose 6-phosphate <=> D-Tagatose 1,6-bisphosphate. UTP + D-Tagatose 6-phosphate <=> UDP + D-Tagatose 1,6-bisphosphate (R03238, EC 2.7.1.11). Catalysed by 6-phosphofructokinase 1: pfkA.
D-Tagatose 6-phosphate <=> D-Tagatose 1,6-bisphosphate. ITP + D-Tagatose 6-phosphate <=> IDP + D-Tagatose 1,6-bisphosphate (R03239, EC 2.7.1.11). Catalysed by 6-phosphofructokinase 1: pfkA.
Glycerone <=> Glycerone phosphate. Phosphoenolpyruvate + Glycerone <=> Pyruvate + Glycerone phosphate (R01012, EC 2.7.1.121). Catalysed by phosphoenolpyruvate---glycerone phosphotransferase subunit DhaL: dhaL (QU667_02140); phosphoenolpyruvate---glycerone phosphotransferase subunit DhaM: dhaM (QU667_08895).
Carboxyspermidine <=> Spermidine. Carboxyspermidine <=> Spermidine + CO2 (R09081, EC 4.1.1.96). Catalysed by carboxynorspermidine decarboxylase: nspC.
Agmatine <=> N1-[(S)-3-amino-3-carboxypropyl]agmatine. N1-[(S)-3-amino-3-carboxypropyl]agmatine + NADP+ + H2O <=> Agmatine + L-Aspartate 4-semialdehyde + NADPH + H+ (R13291, EC 1.5.1.55). Catalysed by carboxyaminopropylagmatine dehydrogenase: QU667_07035.
N1-[(S)-3-amino-3-carboxypropyl]agmatine <=> N1-(3-Aminopropyl)agmatine. N1-[(S)-3-amino-3-carboxypropyl]agmatine <=> N1-(3-Aminopropyl)agmatine + CO2 (R13284, EC 4.1.1.127). Catalysed by carboxyaminopropylagmatine decarboxylase: nspC.
3'-Phosphoadenylyl sulfate <=> Adenylyl sulfate. 3'-Phosphoadenylyl sulfate + H2O <=> Adenylyl sulfate + Orthophosphate (R00508, EC 3.1.3.7). Catalysed by bifunctional oligoribonuclease and PAP phosphatase NrnA: QU667_03155.
UDP-L-arabinose <=> UDP-L-arabinofuranose (R09009, EC 5.4.99.9). Catalysed by UDP-galactopyranose mutase: glf.
Lactose <=> alpha-D-Glucose + D-Galactose. Lactose + H2O <=> alpha-D-Glucose + D-Galactose (R01678, EC 3.2.1.23). Catalysed by beta-galactosidase: QU667_08235.
Raffinose <=> Sucrose. Raffinose + H2O <=> D-Galactose + Sucrose (R01103, EC 3.2.1.22). Catalysed by alpha-galactosidase: QU667_08210.
Raffinose <=> Melibiose. Raffinose + H2O <=> Melibiose + D-Fructose (R02410, EC 3.2.1.26). Catalysed by beta-fructofuranosidase: QU667_02965.
Melibiose <=> D-Glucose. Melibiose + H2O <=> D-Galactose + D-Glucose (R01101, EC 3.2.1.22). Catalysed by alpha-galactosidase: QU667_08210.
Stachyose <=> D-Gal alpha 1->6D-Gal alpha 1->6D-Glucose. Stachyose + H2O <=> D-Gal alpha 1->6D-Gal alpha 1->6D-Glucose + D-Fructose (R03635, EC 3.2.1.26). Catalysed by beta-fructofuranosidase: QU667_02965.
D-Gal alpha 1->6D-Gal alpha 1->6D-Glucose <=> D-Galactose. D-Gal alpha 1->6D-Gal alpha 1->6D-Glucose + H2O <=> D-Galactose + Melibiose (R05549, EC 3.2.1.22). Catalysed by alpha-galactosidase: QU667_08210.
Raffinose <=> Stachyose. Stachyose + H2O <=> Raffinose + D-Galactose (R03634, EC 3.2.1.22). Catalysed by alpha-galactosidase: QU667_08210.
sn-Glycerol 3-phosphate <=> Glycerone phosphate. sn-Glycerol 3-phosphate + NAD+ <=> Glycerone phosphate + NADH + H+ (R00842, EC 1.1.1.94). Catalysed by glycerol-3-phosphate dehydrogenase (NAD(P)+): QU667_04475.
sn-Glycerol 3-phosphate <=> Glycerone phosphate. sn-Glycerol 3-phosphate + NADP+ <=> Glycerone phosphate + NADPH + H+ (R00844, EC 1.1.1.94). Catalysed by glycerol-3-phosphate dehydrogenase (NAD(P)+): QU667_04475.
sn-Glycerol 3-phosphate <=> 1-Acyl-sn-glycerol 3-phosphate. Acyl phosphate + sn-Glycerol 3-phosphate <=> 1-Acyl-sn-glycerol 3-phosphate + Orthophosphate (R12241, EC 2.3.1.275). Catalysed by acyl phosphate:glycerol-3-phosphate acyltransferase: plsY (QU667_05260).
1,2-Diacyl-sn-glycerol <=> 3-D-Glucosyl-1,2-diacylglycerol. UDP-glucose + 1,2-Diacyl-sn-glycerol <=> UDP + 3-D-Glucosyl-1,2-diacylglycerol (R02689, EC 2.4.1.315). Catalysed by processive 1,2-diacylglycerol beta-glucosyltransferase: QU667_03485.
3-D-Glucosyl-1,2-diacylglycerol <=> Diglucosyldiacylglycerol. 3-D-Glucosyl-1,2-diacylglycerol + UDP-glucose <=> Diglucosyldiacylglycerol + UDP (R04377, EC 2.4.1.315). Catalysed by processive 1,2-diacylglycerol beta-glucosyltransferase: QU667_03485.
N-Acetyl-D-glucosamine 6-phosphate <=> D-Glucosamine 6-phosphate. N-Acetyl-D-glucosamine 6-phosphate + H2O <=> D-Glucosamine 6-phosphate + Acetate (R02059, EC 3.5.1.25). Catalysed by N-acetylglucosamine-6-phosphate deacetylase: nagA (QU667_00275).
N-Acetyl-D-glucosamine 6-phosphate <=> N-Acetyl-D-mannosamine 6-phosphate (R02087, EC 5.1.3.9). Catalysed by N-acylglucosamine-6-phosphate 2-epimerase: QU667_00270.
Lactosylceramide <=> Globotriaosylceramide. H2O + Globotriaosylceramide <=> D-Galactose + Lactosylceramide (R05961, EC 3.2.1.22). Catalysed by alpha-galactosidase: QU667_08210.
D-Glucose 6-phosphate <=> D-Glucose. ATP + D-Glucose <=> ADP + D-Glucose 6-phosphate (R00299, EC 2.7.1.1). Catalysed by hexokinase: QU667_01730.
D-Glucose 6-phosphate <=> D-Fructose 6-phosphate (R00771, EC 5.3.1.9). Catalysed by glucose-6-phosphate isomerase: QU667_02635.
Lactosylceramide <=> Glucosylceramide. Lactosylceramide + H2O <=> Glucosylceramide + D-Galactose (R03355, EC 3.2.1.23). Catalysed by beta-galactosidase: QU667_08235.
Cys-Gly <=> Glycine + L-Cysteine. Cys-Gly + H2O <=> L-Cysteine + Glycine (R00899, EC 3.4.13.-). Catalysed by dipeptidase D: pepD (QU667_03605).
R-S-Cysteinylglycine <=> S-Substituted L-cysteine. R-S-Cysteinylglycine + H2O <=> S-Substituted L-cysteine + Glycine (R04951, EC 3.4.13.-). Catalysed by dipeptidase D: pepD.
L-Fuculose 1-phosphate <=> Glycerone phosphate. L-Fuculose 1-phosphate <=> Glycerone phosphate + (S)-Lactaldehyde (R02262, EC 4.1.2.17). Catalysed by L-fuculose-phosphate aldolase: QU667_02525.
Nitroalkane <=> Nitrite. Ethylnitronate + Oxygen + Reduced FMN <=> Acetaldehyde + Nitrite + FMN + H2O (R00025, EC 1.13.12.16). Catalysed by nitronate monooxygenase: QU667_04375.
(R)-Malate <=> Pyruvate. (R)-Malate + NAD+ <=> Pyruvate + CO2 + NADH + H+ (R00215, EC 1.1.1.83). Catalysed by tartrate dehydrogenase/decarboxylase / D-malate dehydrogenase: QU667_05360.
L-Asparagine <=> L-Aspartate. L-Asparagine + H2O <=> L-Aspartate + Ammonia (R00485, EC 3.5.1.1). Catalysed by L-asparaginase: QU667_09810.
L-Asparagine <=> L-Aspartate. ATP + L-Aspartate + L-Glutamine + H2O <=> AMP + Diphosphate + L-Asparagine + L-Glutamate (R00578, EC 6.3.5.4). Catalysed by asparagine synthase (glutamine-hydrolysing): asnB (QU667_10795).
ITP <=> IMP. ITP + H2O <=> IMP + Diphosphate (R00720, EC 3.6.1.66). Catalysed by XTP/dITP diphosphohydrolase: rdgB.
ITP <=> IDP. ATP + IDP <=> ADP + ITP (R00722, EC 2.7.4.6). Catalysed by nucleoside-diphosphate kinase: ndk.
ADP-ribose <=> D-Ribose 5-phosphate. ADP-ribose + H2O <=> AMP + D-Ribose 5-phosphate (R01054, EC 3.6.1.13, 3.6.1.-). Catalysed by ADP-ribose diphosphatase: QU667_05425.
O-Acetyl-L-homoserine <=> L-Homocysteine. O-Acetyl-L-homoserine + Hydrogen sulfide <=> L-Homocysteine + Acetate (R01287, EC 2.5.1.49). Catalysed by O-acetylhomoserine (thiol)-lyase: QU667_10715.
Cob(I)alamin <=> Cobamide coenzyme. ATP + Cob(I)alamin <=> Triphosphate + Cobamide coenzyme (R01492, EC 2.5.1.17). Catalysed by cob(I)alamin adenosyltransferase: QU667_09235; cob(I)alamin adenosyltransferase: cobO, QU667_05600.
Deoxycytidine <=> dCMP. dCMP + H2O <=> Deoxycytidine + Orthophosphate (R01664, EC 3.1.3.5). Catalysed by 5'/3'-nucleotidase: surE.
(R)-S-Lactoylglutathione <=> (R)-Lactate. (R)-S-Lactoylglutathione + H2O <=> Glutathione + (R)-Lactate (R01736, EC 3.1.2.6). Catalysed by hydroxyacylglutathione hydrolase: QU667_09775.
O-Acetyl-L-homoserine <=> L-Homoserine. Acetyl-CoA + L-Homoserine <=> CoA + O-Acetyl-L-homoserine (R01776, EC 2.3.1.31). Catalysed by homoserine O-succinyltransferase/O-acetyltransferase: metA.
D-Glucosamine <=> D-Glucosamine 6-phosphate. ATP + D-Glucosamine <=> ADP + D-Glucosamine 6-phosphate (R01961, EC 2.7.1.1). Catalysed by hexokinase: QU667_01730.
O-Acetyl-L-homoserine <=> L-Homocysteine. O-Acetyl-L-homoserine + Thiosulfate + Thioredoxin + H+ <=> L-Homocysteine + Sulfite + Thioredoxin disulfide + Acetate (R02026). Catalysed by O-acetylhomoserine (thiol)-lyase: QU667_10715.
D-Mannitol 1-phosphate <=> D-Fructose 6-phosphate. D-Mannitol 1-phosphate + NAD+ <=> D-Fructose 6-phosphate + NADH + H+ (R00758, EC 1.1.1.17). Catalysed by mannitol-1-phosphate 5-dehydrogenase: QU667_07150.
Nicotinamide-beta-riboside <=> Nicotinamide. Nicotinamide-beta-riboside + Orthophosphate <=> Nicotinamide + alpha-D-Ribose 1-phosphate (R02294, EC 2.4.2.1). Catalysed by purine-nucleoside phosphorylase: deoD.
Nicotinamide-beta-riboside <=> Nicotinamide D-ribonucleotide. Nicotinamide D-ribonucleotide + H2O <=> Nicotinamide-beta-riboside + Orthophosphate (R02323, EC 3.1.3.5). Catalysed by 5'/3'-nucleotidase: surE.
Nicotinamide D-ribonucleotide <=> NAD+. ATP + Nicotinamide D-ribonucleotide <=> Diphosphate + NAD+ (R00137, EC 2.7.7.18). Catalysed by nicotinate-nucleotide adenylyltransferase: nadD.
Nicotinamide D-ribonucleotide <=> Nicotinate D-ribonucleotide. Nicotinamide D-ribonucleotide + H2O <=> Nicotinate D-ribonucleotide + Ammonia (R02322, EC 3.5.1.42). Catalysed by nicotinamide-nucleotide amidase: QU667_05345.
Deoxycytidine <=> Deoxyuridine. Deoxycytidine + H2O <=> Deoxyuridine + Ammonia (R02485, EC 3.5.4.5). Catalysed by cytidine deaminase: QU667_09730.
Deoxyuridine <=> dUMP. dUMP + H2O <=> Deoxyuridine + Orthophosphate (R02102, EC 3.1.3.5). Catalysed by 5'/3'-nucleotidase: surE.
Deoxyuridine <=> Uracil. Deoxyuridine + Orthophosphate <=> Uracil + 2-Deoxy-D-ribose 1-phosphate (R02484, EC 2.4.2.2, 2.4.2.1). Catalysed by pyrimidine-nucleoside phosphorylase: QU667_10675; purine-nucleoside phosphorylase: deoD.
(R)-S-Lactoylglutathione <=> Methylglyoxal. (R)-S-Lactoylglutathione <=> Glutathione + Methylglyoxal (R02530, EC 4.4.1.5). Catalysed by lactoylglutathione lyase: QU667_03430.
Mannitol <=> D-Mannitol 1-phosphate. Protein N(pi)-phospho-L-histidine + Mannitol <=> Protein histidine + D-Mannitol 1-phosphate (R02704, EC 2.7.1.197). Catalysed by mannitol PTS system EIICBA or EIICB component: QU667_07155.
beta-D-Fructose 6-phosphate <=> alpha-D-Glucose 6-phosphate. alpha-D-Glucose 6-phosphate <=> beta-D-Fructose 6-phosphate (R02740, EC 5.3.1.9). Catalysed by glucose-6-phosphate isomerase: QU667_02635.
2-Deoxy-D-ribose 1-phosphate <=> 2-Deoxy-D-ribose 5-phosphate (R02749, EC 5.4.2.7). Catalysed by phosphopentomutase: QU667_10680.
2-Deoxy-D-ribose 5-phosphate <=> D-Glyceraldehyde 3-phosphate. 2-Deoxy-D-ribose 5-phosphate <=> D-Glyceraldehyde 3-phosphate + Acetaldehyde (R01066, EC 4.1.2.4). Catalysed by deoxyribose-phosphate aldolase: deoC (QU667_04855), deoC (QU667_05935).
3-Oxoacyl-[acyl-carrier protein] <=> (3R)-3-Hydroxyacyl-[acyl-carrier protein]. (3R)-3-Hydroxyacyl-[acyl-carrier protein] + NADP+ <=> 3-Oxoacyl-[acyl-carrier protein] + NADPH + H+ (R02767, EC 1.1.1.100). Catalysed by 3-oxoacyl-[acyl-carrier protein] reductase: QU667_00815, fabG, QU667_09625.
(3R)-3-Hydroxyacyl-[acyl-carrier protein] <=> trans-2,3-Dehydroacyl-[acyl-carrier protein]. (3R)-3-Hydroxyacyl-[acyl-carrier protein] <=> trans-2,3-Dehydroacyl-[acyl-carrier protein] + H2O (R10208, EC 4.2.1.59). Catalysed by 3-hydroxyacyl-[acyl-carrier-protein] dehydratase: fabZ, QU667_09630.
UDP-N-acetylmuramoyl-L-alanine <=> UDP-N-acetylmuramoyl-L-alanyl-D-glutamate. ATP + UDP-N-acetylmuramoyl-L-alanine + D-Glutamate <=> ADP + Orthophosphate + UDP-N-acetylmuramoyl-L-alanyl-D-glutamate (R02783, EC 6.3.2.9). Catalysed by UDP-N-acetylmuramoylalanine--D-glutamate ligase: murD (QU667_03865).
UDP-N-acetylmuramoyl-L-alanyl-gamma-D-glutamyl-L-lysine <=> UDPMurNAc(oyl-L-Ala-D-gamma-Glu-L-Lys-D-Ala-D-Ala). ATP + UDP-N-acetylmuramoyl-L-alanyl-gamma-D-glutamyl-L-lysine + D-Alanyl-D-alanine <=> ADP + Orthophosphate + UDPMurNAc(oyl-L-Ala-D-gamma-Glu-L-Lys-D-Ala-D-Ala) (R04573, EC 6.3.2.10). Catalysed by UDP-N-acetylmuramoyl-tripeptide--D-alanyl-D-alanine ligase: murF.
UDPMurNAc(oyl-L-Ala-D-gamma-Glu-L-Lys-D-Ala-D-Ala) <=> MurAc(oyl-L-Ala-D-gamma-Glu-L-Lys-D-Ala-D-Ala)-diphospho-undecaprenol. UDPMurNAc(oyl-L-Ala-D-gamma-Glu-L-Lys-D-Ala-D-Ala) + di-trans,poly-cis-Undecaprenyl phosphate <=> UMP + MurAc(oyl-L-Ala-D-gamma-Glu-L-Lys-D-Ala-D-Ala)-diphospho-undecaprenol (R05629, EC 2.7.8.13). Catalysed by phospho-N-acetylmuramoyl-pentapeptide-transferase: mraY.
MurAc(oyl-L-Ala-D-gamma-Glu-L-Lys-D-Ala-D-Ala)-diphospho-undecaprenol <=> Undecaprenyl-diphospho-N-acetylmuramoyl-(N-acetylglucosamine)-L-alanyl-gamma-D-glutamyl-L-lysyl-D-alanyl-D-alanine. MurAc(oyl-L-Ala-D-gamma-Glu-L-Lys-D-Ala-D-Ala)-diphospho-undecaprenol + UDP-N-acetyl-alpha-D-glucosamine <=> Undecaprenyl-diphospho-N-acetylmuramoyl-(N-acetylglucosamine)-L-alanyl-gamma-D-glutamyl-L-lysyl-D-alanyl-D-alanine + UDP (R05662, EC 2.4.1.227). Catalysed by UDP-N-acetylglucosamine--N-acetylmuramyl-(pentapeptide) pyrophosphoryl-undecaprenol N-acetylglucosamine transferase: murG.
XTP <=> Xanthosine 5'-phosphate. XTP + H2O <=> Xanthosine 5'-phosphate + Diphosphate (R02720, EC 3.6.1.66). Catalysed by XTP/dITP diphosphohydrolase: rdgB.
Pantetheine <=> Pantetheine 4'-phosphate. ATP + Pantetheine <=> ADP + Pantetheine 4'-phosphate (R02971, EC 2.7.1.33). Catalysed by type III pantothenate kinase: QU667_03530.
3-Mercaptolactate <=> Mercaptopyruvate. 3-Mercaptolactate + NAD+ <=> Mercaptopyruvate + NADH + H+ (R03104, EC 1.1.1.27). Catalysed by L-lactate dehydrogenase: QU667_00720.
UDP-N-acetylmuramoyl-L-alanine <=> UDP-N-acetylmuramate. ATP + UDP-N-acetylmuramate + L-Alanine <=> ADP + Orthophosphate + UDP-N-acetylmuramoyl-L-alanine (R03193, EC 6.3.2.8). Catalysed by UDP-N-acetylmuramate--alanine ligase: murC (QU667_03875).
2',3'-Cyclic AMP <=> 3'-AMP. 2',3'-Cyclic AMP + H2O <=> 3'-AMP (R03537, EC 3.1.4.16). Catalysed by 2',3'-cyclic-nucleotide 2'-phosphodiesterase: QU667_08495.
3'-AMP <=> Adenosine. 3'-AMP + H2O <=> Adenosine + Orthophosphate (R01562, EC 3.1.3.6). Catalysed by 5'/3'-nucleotidase: surE.
2',3'-Cyclic UMP <=> 3'-UMP. 2',3'-Cyclic UMP + H2O <=> 3'-UMP (R03538, EC 3.1.4.16). Catalysed by 2',3'-cyclic-nucleotide 2'-phosphodiesterase: QU667_08495.
3'-UMP <=> Uridine. 3'-UMP + H2O <=> Uridine + Orthophosphate (R01877, EC 3.1.3.6). Catalysed by 5'/3'-nucleotidase: surE.
Carbamate <=> Carbamoyl phosphate. ATP + Carbamate <=> ADP + Carbamoyl phosphate (R01395, EC 6.3.5.5). Catalysed by carbamoyl-phosphate synthase large subunit: carB; carbamoyl-phosphate synthase small subunit: carA.
D-Allose 6-phosphate <=> D-Allulose 6-phosphate (R09030, EC 5.3.1.6). Catalysed by ribose 5-phosphate isomerase B: rpiB.
L-Selenocysteine <=> L-Alanine + Hydrogen selenide. L-Selenocysteine + Reduced acceptor <=> Hydrogen selenide + L-Alanine + Acceptor (R03599, EC 4.4.1.16). Catalysed by cysteine desulfurase / selenocysteine lyase: QU667_04985.
Glutaminyl-tRNA <=> L-Glutamine. ATP + L-Glutamine + tRNA(Gln) <=> AMP + Diphosphate + Glutaminyl-tRNA (R03652, EC 6.1.1.18). Catalysed by glutaminyl-tRNA synthetase: QU667_03345.
Glutaminyl-tRNA <=> L-Glutamyl-tRNA(Gln). Glutaminyl-tRNA + L-Glutamate + Orthophosphate + ADP <=> L-Glutamyl-tRNA(Gln) + L-Glutamine + ATP + H2O (R03905, EC 6.3.5.7). Catalysed by aspartyl-tRNA(Asn)/glutamyl-tRNA(Gln) amidotransferase subunit A: gatA (QU667_06305); aspartyl-tRNA(Asn)/glutamyl-tRNA(Gln) amidotransferase subunit B: gatB (QU667_06300); aspartyl-tRNA(Asn)/glutamyl-tRNA(Gln) amidotransferase subunit C: gatC (QU667_06310).
2',3'-Cyclic CMP <=> 3'-CMP. 2',3'-Cyclic CMP + H2O <=> 3'-CMP (R03929, EC 3.1.4.16). Catalysed by 2',3'-cyclic-nucleotide 2'-phosphodiesterase: QU667_08495.
3'-CMP <=> Cytidine. 3'-CMP + H2O <=> Cytidine + Orthophosphate (R02370, EC 3.1.3.6). Catalysed by 5'/3'-nucleotidase: surE.
2-Aminoethylphosphonate <=> Phosphonoacetaldehyde. 2-Aminoethylphosphonate + Pyruvate <=> Phosphonoacetaldehyde + L-Alanine (R04152, EC 2.6.1.37). Catalysed by 2-aminoethylphosphonate-pyruvate transaminase: QU667_11290.
alpha-D-Galactosyl-(1->4)-beta-D-galactosyl-(1->4)-beta-D-glucosyl-(1<->1)-ceramide <=> Lactosylceramide. alpha-D-Galactosyl-(1->4)-beta-D-galactosyl-(1->4)-beta-D-glucosyl-(1<->1)-ceramide + H2O <=> D-Galactose + Lactosylceramide (R03618, EC 3.2.1.22). Catalysed by alpha-galactosidase: QU667_08210.
L-Selenocystathionine <=> Selenohomocysteine. L-Selenocystathionine + H2O <=> Selenohomocysteine + Ammonia + Pyruvate (R04941, EC 4.4.1.13). Catalysed by cysteine-S-conjugate beta-lyase: QU667_01950.
Selenohomocysteine <=> L-Selenomethionine. Selenohomocysteine + 5-Methyltetrahydropteroyltri-L-glutamate <=> L-Selenomethionine + Tetrahydropteroyltri-L-glutamate (R09365, EC 2.1.1.13). Catalysed by 5-methyltetrahydrofolate--homocysteine methyltransferase: QU667_07605; methionine synthase / methylenetetrahydrofolate reductase (NADH): QU667_07600.
L-Selenomethionine <=> Selenomethionyl-tRNA(Met). ATP + L-Selenomethionine + tRNA(Met) <=> AMP + Diphosphate + Selenomethionyl-tRNA(Met) (R04773, EC 6.1.1.10). Catalysed by methionyl-tRNA synthetase: metG (QU667_10150).
2',3'-Cyclic GMP <=> Guanosine 3'-phosphate. 2',3'-Cyclic GMP + H2O <=> Guanosine 3'-phosphate (R05135, EC 3.1.4.16). Catalysed by 2',3'-cyclic-nucleotide 2'-phosphodiesterase: QU667_08495.
Guanosine 3'-phosphate <=> Guanosine. Guanosine 3'-phosphate + H2O <=> Guanosine + Orthophosphate (R02148, EC 3.1.3.6). Catalysed by 5'/3'-nucleotidase: surE.
Cobalt-precorrin 3 <=> Cobalt-precorrin 4. Cobalt-precorrin 3 + S-Adenosyl-L-methionine <=> Cobalt-precorrin 4 + S-Adenosyl-L-homocysteine (R05809, EC 2.1.1.131). Catalysed by precorrin-3B C17-methyltransferase / cobalt-factor III methyltransferase: cobJ.
D-Sorbitol <=> Sorbitol 6-phosphate. Protein N(pi)-phospho-L-histidine + D-Sorbitol <=> Protein histidine + Sorbitol 6-phosphate (R05820, EC 2.7.1.198). Catalysed by glucitol/sorbitol PTS system EIIA component: QU667_02955, QU667_08350.
L-Allothreonine <=> Glycine. L-Allothreonine <=> Glycine + Acetaldehyde (R06171, EC 4.1.2.48). Catalysed by threonine aldolase: QU667_00065.
(R,R)-Tartaric acid <=> 2-Hydroxy-3-oxosuccinate. (R,R)-Tartaric acid + NAD+ <=> 2-Hydroxy-3-oxosuccinate + NADH + H+ (R06180, EC 1.1.1.93). Catalysed by tartrate dehydrogenase/decarboxylase / D-malate dehydrogenase: QU667_05360.
(S)-2-Aminobutanoate <=> 2-Oxobutanoate. (S)-2-Aminobutanoate + 2-Oxoglutarate <=> 2-Oxobutanoate + L-Glutamate (R10991, EC 2.6.1.42). Catalysed by branched-chain amino acid aminotransferase: QU667_08715.
H. pylori KDO2-lipid IVA <=> Stearoyl-KDO2-lipid IVA. Octadecanoyl-[acyl-carrier protein] + H. pylori KDO2-lipid IVA <=> Stearoyl-KDO2-lipid IVA + Acyl-carrier protein (R12193, EC 2.3.1.-). Catalysed by Kdo2-lipid IVA lauroyltransferase/acyltransferase: QU667_02125, QU667_09305.
Acyl-[acyl-carrier protein] <=> Acyl phosphate. Acyl-[acyl-carrier protein] + Orthophosphate <=> Acyl phosphate + Acyl-carrier protein (R12240, EC 2.3.1.274). Catalysed by phosphate acyltransferase: plsX (QU667_04345).
Acyl-[acyl-carrier protein] + Malonyl-[acyl-carrier protein] <=> 3-Oxoacyl-[acyl-carrier protein] + CO2 + Acyl-carrier protein (R02768, EC 2.3.1.179). Catalysed by 3-oxoacyl-[acyl-carrier-protein] synthase II: fabF.

Other genes on the map
atpB (QU667_10865): F0F1 ATP synthase subunit A [K02108]
atpF (QU667_10855): F0F1 ATP synthase subunit B [K02109]
atpE (QU667_10860): F0F1 ATP synthase subunit C [K02110]
atpA (QU667_10845): F0F1 ATP synthase subunit alpha [K02111; EC 7.1.2.2, 7.2.2.1]
atpD (QU667_10835): F0F1 ATP synthase subunit beta [K02112; EC 7.1.2.2, 7.2.2.1]
QU667_10850: F0F1 ATP synthase subunit delta [K02113]
QU667_10830: F0F1 ATP synthase subunit epsilon [K02114]
atpG (QU667_10840): ATP synthase F1 subunit gamma [K02115]
nagB (QU667_00280): glucosamine-6-phosphate deaminase [K02564; EC 3.5.99.6]
waaF (QU667_00870): lipopolysaccharide heptosyltransferase II [K02841; EC 2.4.99.23]
QU667_00875: glycosyltransferase family 9 protein [K02843; EC 2.4.99.24]
QU667_00880: glycosyltransferase family 9 protein [K02843; EC 2.4.99.24]
QU667_08420: NAD(P)/FAD-dependent oxidoreductase [K03885; EC 1.6.5.9]
QU667_03715: penicillin-binding transpeptidase domain-containing protein [K05364]
QU667_05455: penicillin-binding protein 1A [K05366; EC 2.4.99.28, 3.4.16.4]
mrdA (QU667_06795): penicillin-binding protein 2 [K05515; EC 3.4.16.4]
QU667_01900: penicillin-binding transpeptidase domain-containing protein [K08384]

Modules complete in this genome
Lysine biosynthesis, DAP dehydrogenase pathway, aspartate => lysine (M00526)
Valine/isoleucine biosynthesis, pyruvate => valine / 2-oxobutanoate => isoleucine (M00019)
Cysteine biosynthesis, serine => cysteine (M00021)
Tryptophan biosynthesis, chorismate => tryptophan (M00023)
Phenylalanine biosynthesis, chorismate => phenylpyruvate => phenylalanine (M00024)
Tyrosine biosynthesis, chorismate => HPP => tyrosine (M00025)
Histidine biosynthesis, PRPP => histidine (M00026)
Ornithine biosynthesis, glutamate => ornithine (M00028)
Adenine ribonucleotide biosynthesis, IMP => ADP,ATP (M00049)
Guanine ribonucleotide biosynthesis, IMP => GDP,GTP (M00050)
Pyrimidine ribonucleotide biosynthesis, UMP => UDP/UTP,CDP/CTP (M00052)
Polyamine biosynthesis, arginine => agmatine => putrescine => spermidine (M00133)
CMP-KDO biosynthesis, ribulose-5P => CMP-KDO (M00063)
ADP-LDmanHep biosynthesis, sedoheptulose-7P => ADP-LDmanHep (M00064)
C1-unit interconversion, prokaryotes (M00140)
Citrate cycle, second carbon oxidation, 2-oxoglutarate => oxaloacetate (M00011)
Glycolysis, core module involving three-carbon compounds (M00002)
Gluconeogenesis, oxaloacetate => fructose-6P (M00003)
PRPP biosynthesis, ribose-5P => PRPP (M00005)
Glycolysis (Embden-Meyerhof pathway), glucose => pyruvate (M00001)
Proline biosynthesis, glutamate => proline (M00015)
Threonine biosynthesis, aspartate => homoserine => threonine (M00018)
Coenzyme A biosynthesis, pantothenate => CoA (M00120)
Galactose degradation, Leloir pathway, galactose => alpha-D-glucose-1P (M00632)
UDP-Gal biosynthesis, Gal => UDP-Gal (M00554)
Dissimilatory nitrate reduction, nitrate => ammonia (M00530)
Isoleucine biosynthesis, threonine => 2-oxobutanoate => isoleucine (M00570)
F-type ATPase, prokaryotes and chloroplasts (M00157)
Leucine biosynthesis, 2-oxoisovalerate => 2-oxoisocaproate (M00432)
Fatty acid biosynthesis, elongation (M00083)
Pyruvate oxidation, pyruvate => acetyl-CoA (M00307)
Phosphatidylethanolamine (PE) biosynthesis, PA => PS => PE (M00093)
Arginine biosynthesis, ornithine => arginine (M00844)
Heme biosynthesis, archaea, siroheme => heme (M00847)
dTDP-L-Rha biosynthesis, Glc-1P => dTDP-L-Rha (M00793)
Glycogen biosynthesis, glucose-1P => glycogen/starch (M00854)
UDP-GlcNAc biosynthesis, prokaryotes, Fru-6P => UDP-GlcNAc (M00909)
Thiamine salvage pathway, HMP/HET => TMP (M00899)
Cobalamin biosynthesis, anaerobic, uroporphyrinogen III => sirohydrochlorin => cobyrinate a,c-diamide (M00924)
UDP-MurNAc biosynthesis, Fru-6P => UDP-MurNAc (M00995)
GDP-L-Fuc biosynthesis, GDP-Man => GDP-L-Fuc (M01016)
UDP-GalNAcA biosynthesis, UDP-GlcNAc => UDP-GalNAcA (M01036)
PreQ1 biosynthesis, GTP => 7-Aminomethyl-7-deazaguanine (M00988)
UDP-ManNAcA biosynthesis, UDP-GlcNAc => UDP-ManNAcA (M01014)
UDP-Galf biosynthesis, UDP-Glc => UDP-Galf (M01004)
GDP-Man biosynthesis, Man => GDP-Man (M01015)
GDP-Man biosynthesis, Fru-6P => GDP-Man (M01000)

Related pathways
Glycolysis / Gluconeogenesis; Citrate cycle (TCA cycle); Pentose phosphate pathway; Pentose and glucuronate interconversions; Fructose and mannose metabolism; Galactose metabolism; Fatty acid biosynthesis; Ubiquinone and other terpenoid-quinone biosynthesis; Oxidative phosphorylation; Arginine biosynthesis; Purine metabolism; Pyrimidine metabolism; Alanine, aspartate and glutamate metabolism; Glycine, serine and threonine metabolism; Monobactam biosynthesis; Cysteine and methionine metabolism; Valine, leucine and isoleucine degradation; Valine, leucine and isoleucine biosynthesis; Lysine biosynthesis; Arginine and proline metabolism; Carbapenem biosynthesis; Histidine metabolism; Tyrosine metabolism; Phenylalanine metabolism; Phenylalanine, tyrosine and tryptophan biosynthesis; Novobiocin biosynthesis; Phosphonate and phosphinate metabolism; Selenocompound metabolism; Cyanoamino acid metabolism; D-Amino acid metabolism; Glutathione metabolism; Starch and sucrose metabolism; Other glycan degradation; Amino sugar and nucleotide sugar metabolism; Streptomycin biosynthesis; Polyketide sugar unit biosynthesis; Acarbose and validamycin biosynthesis; Lipopolysaccharide biosynthesis; O-Antigen nucleotide sugar biosynthesis; O-Antigen repeat unit biosynthesis; Exopolysaccharide biosynthesis; Peptidoglycan biosynthesis; Teichoic acid biosynthesis; Glycerolipid metabolism; Glycerophospholipid metabolism; Sphingolipid metabolism; Pyruvate metabolism; Aminobenzoate degradation; Glyoxylate and dicarboxylate metabolism; Propanoate metabolism; Butanoate metabolism; C5-Branched dibasic acid metabolism; One carbon pool by folate; Methane metabolism; Thiamine metabolism; Riboflavin metabolism; Vitamin B6 metabolism; Nicotinate and nicotinamide metabolism; Pantothenate and CoA biosynthesis; Biotin metabolism; Folate biosynthesis; Porphyrin metabolism; Terpenoid backbone biosynthesis; Nitrogen metabolism; Sulfur metabolism; Biosynthesis of various antibiotics
